One subsystem of KBase model GCF_000010785.1, a genome-scale metabolic model of Hydrogenobacter thermophilus TK-6: 11 reactions and 3 genes.
The model file names no subsystems; reactions are grouped by the subsystem or pathway that their identifiers have in BiGG, VMH, KEGG or MetaCyc, so a group may be only a fragment of its pathway.

reaction | equation | compartment | EC | gene rule | PMID
L-Tyrosine:2-oxoglutarate aminotransferase | 2-Oxoglutarate + L-Tyrosine ⇌ L-Glutamate + p-hydroxyphenylpyruvate | cytosol | 2.6.1.1, 2.6.1.5, 2.6.1.57 | (HTH_RS09235 and HTH_RS00055) or HTH_RS07695 | -
Chorismate hydroxymutase | Chorismate → Isochorismate | cytosol | 5.4.4.2, 5.4.99.6 | - | -
(1R,6R)-6-hydroxy-2-succinylcyclohexa-2,4-diene-1-carboxylate hydrolyase (2-succinylbenzoate-forming) | SHCHC → H2O + Succinylbenzoate | cytosol | 4.2.1.113 | - | -
O-Succinylbenzoate:CoA ligase (AMP-forming) | ATP + CoA + Succinylbenzoate → PPi + AMP + H+ + Succinylbenzoyl-CoA | cytosol | 6.2.1.26 | - | -
O-Succinylbenzoyl-CoA 1,4-dihydroxy-2-naphthoate-lyase | Succinylbenzoyl-CoA → CoA + 1-4-Dihydroxy-2-naphthoate | cytosol | 4.1.3.36 | - | -
rxn03397_c0 | S-Adenosyl-L-methionine + 2-Octaprenyl-6-methoxy-1,4-benzoquinone → S-Adenosyl-homocysteine + H+ + 2-Octaprenyl-3-methyl-6-methoxy-1,4-benzoquinone | cytosol | 2.1.1.201 | - | -
2-Octaprenyl-3-methyl-6-methoxy-1,4-benzoquinone ,NADPH2:oxygen oxidoreductase | NADPH + O2 + H+ + 2-Octaprenyl-3-methyl-6-methoxy-1,4-benzoquinone → H2O + NADP + 2-Octaprenyl-3-methyl-5-hydroxy-6-methoxy-1,4-benzoquinone | cytosol | 1.14.13.- | - | -
3-demethylubiquinone-9 3-o-methyltransferase | S-Adenosyl-L-methionine + 2-Octaprenyl-3-methyl-5-hydroxy-6-methoxy-1,4-benzoquinone → S-Adenosyl-homocysteine + H+ + Ubiquinone-8 | cytosol | 2.1.1.64 | - | -
all-trans-octaprenyl-diphosphate:4-hydroxybenzoate 3-octaprenyltransferase | 4-Hydroxybenzoate + Farnesylfarnesylgeraniol → PPi + H+ + 3-Octaprenyl-4-hydroxybenzoate | cytosol | 2.5.1.-, 2.5.1.39 | - | -
3-octaprenyl-4-hydroxybenzoate carboxy-lyase | H+ + 3-Octaprenyl-4-hydroxybenzoate → CO2 + 2-Octaprenylphenol | cytosol | 4.1.1.- | - | -
S-adenosyl-L-methionine:3-(all-trans-octaprenyl)benzene-1,2-diol 2-O-methyltransferase | S-Adenosyl-L-methionine + 2-Octaprenyl-6-hydroxyphenol → S-Adenosyl-homocysteine + H+ + 2-Octaprenyl-6-methoxyphenol | cytosol | 2.1.1.222 | - | -

Subsystem: Ubiquinone and other terpenoid-quinone biosynthesis